# Cardiolipin Biosynthesis CL(14:0/16:0/22:5(4Z,7Z,10Z,13Z,16Z)/22:6(4Z,7Z,10Z,13Z,16Z,19Z)) (SMP0628290)

Organism: Rattus norvegicus
Category: Metabolite Pathway / Metabolic

## Description
Cardiolipin (CL) is an important component of the inner mitochondrial membrane where it constitutes about 20% of the total lipid composition. It is essential for the optimal function of numerous enzymes that are involved in mitochondrial energy metabolism (Wikipedia). Cardiolipin biosynthesis occurs mainly in the mitochondria, but there also exists an alternative synthesis route for CDP-diacylglycerol that takes place in the endoplasmic reticulum. This second route may supplement this pathway. All membrane-localized enzymes are coloured dark green in the image. First, dihydroxyacetone phosphate (or glycerone phosphate) from glycolysis is used by the cytosolic enzyme glycerol-3-phosphate dehydrogenase [NAD(+)] to synthesize sn-glycerol 3-phosphate. Second, the mitochondrial outer membrane enzyme glycerol-3-phosphate acyltransferase esterifies an acyl-group to the sn-1 position of sn-glycerol 3-phosphate to form 1-acyl-sn-glycerol 3-phosphate (lysophosphatidic acid or LPA). Third, the enzyme 1-acyl-sn-glycerol-3-phosphate acyltransferase converts LPA into phosphatidic acid (PA or 1,2-diacyl-sn-glycerol 3-phosphate) by esterifying an acyl-group to the sn-2 position of the glycerol backbone. PA is then transferred to the inner mitochondrial membrane to continue cardiolipin synthesis. Fourth, magnesium-dependent phosphatidate cytidylyltransferase catalyzes the conversion of PA into CDP-diacylglycerol. Fifth, CDP-diacylglycerol--glycerol-3-phosphate 3-phosphatidyltransferase synthesizes phosphatidylglycerophosphate (PGP). Sixth, phosphatidylglycerophosphatase and protein-tyrosine phosphatase dephosphorylates PGP to form phosphatidylglycerol (PG). Last, cardiolipin synthase catalyzes the synthesis of cardiolipin by transferring a phosphatidyl group from a second CDP-diacylglycerol to PG. It requires a divalent metal cation cofactor.

## References
PMID 15057822, PMID 22673903, PMID 15489334, PMID 15632090